Aromatic Compounds Degradation, B Ketoadipate pathway in Gottschalkia purinilyticum DSM 1384
Subsystem of EMBL GEMs Gottschalkia purinilyticum DSM 1384, a genome-scale metabolic model of Gottschalkia purinilyticum DSM 1384. It holds 5 reactions and 1 gene.
The model file names no subsystems; reactions are grouped by the subsystem or pathway that their identifiers have in BiGG, VMH, KEGG or MetaCyc, so a group may be only a fragment of its pathway.

1. Dehydroshikimate dehydratase, EC 4.2.1.118
   3-Dehydroshikimate => H2O + 3,4-Dihydroxybenzoate  (cytosol)

2. Protocatechuate 3 4 dioxygenase, EC 1.13.11.3
   O2 + 3,4-Dihydroxybenzoate => 2 H+ + Cis,cis-Butadiene-1,2,4-tricarboxylate  (cytosol)

3. MUCCY kt, EC 5.5.1.2
   H+ + Cis,cis-Butadiene-1,2,4-tricarboxylate => 4-Carboxymuconolactone  (cytosol)

4. 4CMLCL kt, EC 4.1.1.44
   H+ + 4-Carboxymuconolactone => CO2 + 5-Oxo-4,5-dihydrofuran-2-acetate  (cytosol)

5. 3-oxoadipate enol-lactone hydrolase, EC 3.1.1.24
   H2O + 5-Oxo-4,5-dihydrofuran-2-acetate => H+ + 3-Oxoadipate  (cytosol)
   Genes: WP_050355452.1